# Cardiolipin Biosynthesis CL(14:0/14:0/20:3(5Z,8Z,11Z)/20:3(5Z,8Z,11Z)) (SMP0082779, PW083797)

Organism: Caenorhabditis elegans
Category: Metabolic

## Summary
Cardiolipin (CL) is an important component of the inner mitochondrial membrane where it constitutes about 20% of the total lipid composition. It is essential for the optimal function of numerous enzymes that are involved in mitochondrial energy metabolism (Wikipedia). Cardiolipin biosynthesis occurs mainly in the mitochondria, but there also exists an alternative synthesis route for CDP-diacylglycerol that takes place in the endoplasmic reticulum. This second route may supplement this pathway. All membrane-localized enzymes are coloured dark green in the image. First, dihydroxyacetone phosphate (or glycerone phosphate) from glycolysis is used by the cytosolic enzyme glycerol-3-phosphate dehydrogenase [NAD(+)] to synthesize sn-glycerol 3-phosphate. Second, the mitochondrial outer membrane enzyme glycerol-3-phosphate acyltransferase esterifies an acyl-group to the sn-1 position of sn-glycerol 3-phosphate to form 1-acyl-sn-glycerol 3-phosphate (lysophosphatidic acid or LPA). Third, the enzyme 1-acyl-sn-glycerol-3-phosphate acyltransferase converts LPA into phosphatidic acid (PA or 1,2-diacyl-sn-glycerol 3-phosphate) by esterifying an acyl-group to the sn-2 position of the glycerol backbone. PA is then transferred to the inner mitochondrial membrane to continue cardiolipin synthesis. Fourth, magnesium-dependent phosphatidate cytidylyltransferase catalyzes the conversion of PA into CDP-diacylglycerol. Fifth, CDP-diacylglycerol--glycerol-3-phosphate 3-phosphatidyltransferase synthesizes phosphatidylglycerophosphate (PGP). Sixth, phosphatidylglycerophosphatase and protein-tyrosine phosphatase dephosphorylates PGP to form phosphatidylglycerol (PG). Last, cardiolipin synthase catalyzes the synthesis of cardiolipin by transferring a phosphatidyl group from a second CDP-diacylglycerol to PG.

## Steps
1. NADH + Dihydroxyacetone phosphate + Hydrogen Ion => NAD + Glycerol 3-phosphate; enzyme: Glycerol-3-phosphate dehydrogenase [NAD(+)], cytoplasmic (gpdh-2)
2. Tetradecanoyl-CoA + Glycerol 3-phosphate => Coenzyme A + LPA(14:0/0:0); enzyme: Probable glycerol-3-phosphate acyltransferase, mitochondrial (acl-6)
3. LPA(14:0/0:0) + Tetradecanoyl-CoA => Coenzyme A + PA(14:0/14:0); enzyme: Putative 1-acyl-sn-glycerol-3-phosphate acyltransferase acl-1 (acl-1)
4. Transport: PA(14:0/14:0) [Mitochondrial Outer Membrane] => PA(14:0/14:0) [Mitochondrial Inner Membrane]
5. PA(14:0/14:0) + Cytidine triphosphate => CDP-DG(14:0/14:0) + Pyrophosphate; enzyme: Phosphatidate cytidylyltransferase (cdgs-1); EC 2.7.7.41
6. CDP-DG(14:0/14:0) + Glycerol 3-phosphate => Cytidine monophosphate + PGP(14:0/14:0); enzyme: CDP-diacylglycerol--glycerol-3-phosphate 3-phosphatidyltransferase (pgs-1); EC 2.7.8.5
7. Water + PGP(14:0/14:0) => PG(14:0/14:0) + Phosphate; enzyme: Uncharacterized protein (F13D11.3)
8. CDP-DG(20:3(5Z,8Z,11Z)/20:3(5Z,8Z,11Z)) + PG(14:0/14:0) => Cytidine monophosphate + CL(14:0/14:0/20:3(5Z,8Z,11Z)/20:3(5Z,8Z,11Z)); enzyme: Probable cardiolipin synthase (CMP-forming) (crls-1)

## Linked pathways
Glycolysis via Dihydroxyacetone phosphate

## Proteins
Probable glycerol-3-phosphate dehydrogenase 2 (gpdh-2, P34517); Probable cardiolipin synthase (CMP-forming) (crls-1, O01916); Uncharacterized protein (F13D11.3, Q19388); CDP-diacylglycerol--glycerol-3-phosphate 3-phosphatidyltransferase (pgs-1, Q9BL79); Phosphatidate cytidylyltransferase (cdgs-1, P53439); Putative 1-acyl-sn-glycerol-3-phosphate acyltransferase acl-1 (acl-1, Q93841); Probable glycerol-3-phosphate acyltransferase, mitochondrial (acl-6, Q22949)

## Metabolites
CDP-DG(14:0/14:0); CDP-DG(20:3(5Z,8Z,11Z)/20:3(5Z,8Z,11Z)); CL(14:0/14:0/20:3(5Z,8Z,11Z)/20:3(5Z,8Z,11Z)); Coenzyme A; Cytidine monophosphate; Cytidine triphosphate; Dihydroxyacetone phosphate; Glycerol 3-phosphate; Hydrogen Ion; LPA(14:0/0:0); NAD; NADH; PA(14:0/14:0); PG(14:0/14:0); PGP(14:0/14:0); Phosphate; Pyrophosphate; Tetradecanoyl-CoA; Water